One subsystem of AGORA 1.03 Staphylococcus haemolyticus JCSC1435, a genome-scale metabolic model of Staphylococcus haemolyticus JCSC1435: 8 reactions and 7 genes.

- N2-Acetyl-L-aminoadipyl-delta-phosphate + Nicotinamide adenine dinucleotide phosphate - reduced -> N2-Acetyl-L-aminoadipate semialdehyde + Nicotinamide adenine dinucleotide phosphate + hydrogenphosphate in the cytosol. Lysine biosynthesis AAA pathway 2/AcetylCoA to Lysine, encoded by g.652.peg.91.
- 2-Oxoglutarate + N6-Acetyl-LL-2,6-diaminoheptanedioate <-> N Acetyl L 2 amino 6 oxopimelate + L-glutamate(1-) in the cytosol. Acetyl-L,L-diaminopimelate aminotransferase, encoded by g.652.peg.256.
- 2-Oxoglutarate + N-Succinyl-LL-2,6-diaminoheptanedioate <-> L-glutamate(1-) + N-Succinyl-2-L-amino-6-oxoheptanedioate in the cytosol. succinyldiaminopimelate transaminase (EC 2.6.1.17), encoded by g.652.peg.2173.
- Water + N6-Acetyl-LL-2,6-diaminoheptanedioate -> LL-2,6-Diaminoheptanedioate + acetate in the cytosol. N-acetyl-L,L-diaminopimelate deacetylase irreversible, encoded by g.652.peg.728.
- LL-2,6-Diaminoheptanedioate <-> meso-2,6-Diaminoheptanedioate in the cytosol. diaminopimelate epimerase (EC 5.1.1.7), encoded by g.652.peg.828.
- meso-2,6-Diaminoheptanedioate + proton -> carbon dioxide + L-lysinium(1+) in the cytosol. diaminopimelate decarboxylase (EC 4.1.1.20), encoded by g.652.peg.310.
- proton + L-lysinium(1+) -> 1,5-Diaminopentane + carbon dioxide in the cytosol. lysine decarboxylase (EC 4.1.1.18), encoded by g.652.peg.1649.
- L-2-Amino-6-oxopimelate -> Water + proton + 2,3,4,5-Tetrahydrodipicolinate in the cytosol. L-2-Amino-6-oxopimelate conversion to 2,3,4,5-Tetrahydrodipicolinate (spontaneous), encoded by unknown gene.

Genes: g.652.peg.91, g.652.peg.256, g.652.peg.728, g.652.peg.310, g.652.peg.828, g.652.peg.1649, g.652.peg.2173

Subsystem: Lysine metabolism